KBase model GCF_001273775.1: D-Alanine metabolism
Organism: Nitrospira moscoviensis
3 reactions and 2 genes.
The model file names no subsystems; reactions are grouped by the subsystem or pathway that their identifiers have in BiGG, VMH, KEGG or MetaCyc, so a group may be only a fragment of its pathway.

- L-Alanine <-> D-Alanine in the cytosol. alanine racemase (EC 5.1.1.1), encoded by NITMOv2_RS08040.
- 2-Oxoglutarate + D-Alanine <-> Pyruvate + D-Glutamate in the cytosol. D-Alanine:2-oxoglutarate aminotransferase (EC 2.6.1.21), encoded by NITMOv2_RS20625.
- ATP + 2 D-Alanine -> ADP + Phosphate + H+ + Ala-Ala in the cytosol. D-AlanineD-Alanine ligase (ADP-forming) (EC 6.3.2.4), no gene assigned.

Genes: NITMOv2_RS20625, NITMOv2_RS08040